One subsystem of Lactococcus lactis subsp. lactis Il1403 SEED model (ModelSEED/ProjectNotebooks), a genome-scale metabolic model of Lactococcus lactis subsp. lactis Il1403: 6 reactions and 2 genes.

1. NADPH:6,7-dihydropteridine oxidoreductase, EC 1.5.1.34
   NADPH + H+ + Dihydrobiopterin <=> NADP + Tetrahydrobiopterin  (cytosol)
   Genes: peg.188

2. NADH:6,7-dihydropteridine oxidoreductase, EC 1.5.1.34
   NADH + H+ + Dihydrobiopterin <=> NAD + Tetrahydrobiopterin  (cytosol)
   Genes: peg.188

3. GTP 7,8-8,9-dihydrolase, EC 3.5.4.16
   H2O + GTP => Formamidopyrimidine nucleoside triphosphate  (cytosol)
   Genes: peg.1188

4. Formamidopyrimidine nucleoside triphosphate 7,8-8,9-dihydrolase, EC 3.5.4.16
   H2O + Formamidopyrimidine nucleoside triphosphate <=> Formate + H+ + 2,5-Diaminopyrimidine nucleoside triphosphate  (cytosol)
   Genes: peg.1188

5. GTP 7,8-8,9-dihydrolase, EC 3.5.4.16
   2,5-Diaminopyrimidine nucleoside triphosphate <=> 2,5-Diamino-6-(5'-triphosphoryl-3',4'-trihydroxy-2'-oxopentyl)- amino-4-oxopyrimidine  (cytosol)
   Genes: peg.1188

6. 2-Amino-4-hydroxy-6-(erythro-1,2,3-trihydroxypropyl), EC 3.5.4.16
   2,5-Diamino-6-(5'-triphosphoryl-3',4'-trihydroxy-2'-oxopentyl)- amino-4-oxopyrimidine => H2O + 7,8-Dihydroneopterin 3'-triphosphate  (cytosol)
   Genes: peg.1188

Genes: peg.188, peg.1188

Subsystem: Pterin biosynthesis